Arginine and Proline Metabolism in an organism or community that the file does not name
Subsystem of iHol (Cecilio8422/iHol_GSMM), a genome-scale metabolic model of an organism or community that the file does not name. It holds 25 reactions and 25 genes.

1. succinate-semialdehyde dehydrogenase (NADP) (SSALy), EC 1.2.1.16, 1.2.1.79
   H2O + NADP+ + Succinic semialdehyde → 2 H+ + NADPH + Succinate  (boundary)
   Genes: RBRH_00291 or RBRH_02259

2. aminopropylcadaverine synthase (APCS), EC 2.5.1, 2.5.1.16
   1,5-Diaminopentane + S-Adenosylmethioninamine → 5-Methylthioadenosine + H+ + N-3-aminopropyl-1,5-diaminopentane  (boundary)
   Genes: RBRH_03188

3. methylthioadenosine nucleosidase (MTAN), EC 3.2.2.16, 3.2.2.9
   5-Methylthioadenosine + H2O → 5-Methylthio-D-ribose + Adenine  (boundary)
   Genes: RBRH_02988

4. acetylornithine transaminase (ACOTA), EC 2.6.1.11
   N2-Acetyl-L-ornithine + 2-Oxoglutarate ⇌ N-Acetyl-L-glutamate 5-semialdehyde + L-Glutamate  (boundary)
   Genes: RBRH_00911

5. N-acetyl-g-glutamyl-phosphate reductase (AGPR), EC 1.2.1.38
   N-Acetyl-L-glutamate 5-semialdehyde + NADP+ + Phosphate ⇌ N-Acetyl-L-glutamyl 5-phosphate + H+ + NADPH  (boundary)
   Genes: RBRH_00370 or RBRH_03438

6. N-acetylornithine deacetylase (NACODA)
   N-Acetyl-L-glutamate 5-semialdehyde + H2O → Acetate + L-Glutamate 5-semialdehyde  (boundary)
   Genes: RBRH_03397

7. L-glutamate 5-semialdehyde dehydratase (spontaneous) (G5SADs)
   L-Glutamate 5-semialdehyde → 1-Pyrroline-5-carboxylate + H2O + H+  (boundary)
   Genes: none (spontaneous)

8. 1-pyrroline-5-carboxylate dehydrogenase (P5CD), EC 1.2.1.88, 1.5.1.12
   1-Pyrroline-5-carboxylate + 2 H2O + NAD+ → L-Glutamate + H+ + NADH  (boundary)
   Genes: RBRH_00839

9. N-acetylglutamate synthase (ACGS), EC 2.3.1.1
   Acetyl-CoA + L-Glutamate → N-Acetyl-L-glutamate + CoA + H+  (boundary)
   Genes: RBRH_00328 or RBRH_03246

10. acetylglutamate kinase (ACGK), EC 2.7.2.8
   N-Acetyl-L-glutamate + ATP → N-Acetyl-L-glutamyl 5-phosphate + ADP  (boundary)
   Genes: RBRH_00991

11. glutamate 5-kinase (GLU5K), EC 2.7.2.11
   ATP + L-Glutamate → ADP + L-Glutamate 5-phosphate  (boundary)
   Genes: RBRH_03230

12. glutamate-5-semialdehyde dehydrogenase (G5SD), EC 1.2.1.41
   L-Glutamate 5-phosphate + H+ + NADPH → L-Glutamate 5-semialdehyde + NADP+ + Phosphate  (boundary)
   Genes: RBRH_03177

13. glutamate N-acetyltransferase (GluATra)
   N2-Acetyl-L-ornithine + L-Glutamate → N-Acetyl-L-glutamate + Ornithine  (boundary)
   Genes: RBRH_03246

14. ornithine carbamoyltransferase (OCBT), EC 2.1.3.3
   Carbamoyl phosphate + Ornithine ⇌ L-Citrulline + H+ + Phosphate  (boundary)
   Genes: RBRH_03322

15. argininosuccinate synthase (ARGSS), EC 6.3.4.5
   L-Aspartate + ATP + L-Citrulline → AMP + N(omega)-(L-Arginino)succinate + H+ + Diphosphate  (boundary)
   Genes: RBRH_00290

16. argininosuccinate lyase (ARGSL), EC 4.3.2.1
   N(omega)-(L-Arginino)succinate ⇌ L-Arginine + Fumarate  (boundary)
   Genes: RBRH_03121

17. arginine decarboxylase (ARGDC), EC 4.1.1.19
   L-Arginine + H+ → Agmatine + CO2  (boundary)
   Genes: RBRH_03122

18. Ornithine Decarboxylase (ORNDC), EC 4.1.1.17
   H+ + Ornithine → CO2 + Putrescine  (boundary)
   Genes: RBRH_03122

19. spermidine synthase (SPMS), EC 2.5.1.16
   S-Adenosylmethioninamine + Putrescine → 5-Methylthioadenosine + H+ + Spermidine  (boundary)
   Genes: RBRH_03188

20. pyrroline-5-carboxylate reductase (P5CR), EC 1.5.1.2
   1-Pyrroline-5-carboxylate + 2 H+ + NADPH → NADP+ + L-Proline  (boundary)
   Genes: RBRH_01662

21. Proline dehydrogenase (PROD2), EC 1.5.-.-, 1.5.99.8
   FAD + L-Proline → 1-Pyrroline-5-carboxylate + FADH2 + H+  (boundary)
   Genes: RBRH_00839

22. Succinylarginine dihydrolase (SADH), EC 3.5.3.23
   2 H2O + 2 H+ + N2-Succinyl-L-arginine → CO2 + 2 Ammonium + N2-Succinyl-L-ornithine  (boundary)
   Genes: RBRH_04222

23. aminopeptidase (pro-gly) (AMPTASEPG)
   H2O + L-Prolinylglycine → Glycine + L-Proline  (boundary)
   Genes: RBRH_03150 or RBRH_00085 or RBRH_03936

24. acetylornithine deacetylase (ACODA), EC 3.5.1.14, 3.5.1.16
   N2-Acetyl-L-ornithine + H2O → Acetate + Ornithine  (boundary)
   Genes: RBRH_03397

25. carbamoyl-phosphate synthase (glutamine-hydrolysing) (CBPS), EC 6.3.5.5
   2 ATP + L-Glutamine + H2O + Bicarbonate → 2 ADP + Carbamoyl phosphate + L-Glutamate + 2 H+ + Phosphate  (boundary)
   Genes: RBRH_01107 and RBRH_01106

Genes: RBRH_00291, RBRH_02259, RBRH_00370, RBRH_03438, RBRH_03177, RBRH_00839, RBRH_01662, RBRH_03322, RBRH_00328, RBRH_03246, RBRH_03188, RBRH_00911, RBRH_04222, RBRH_03230, RBRH_00991, RBRH_02988, RBRH_03150, RBRH_00085, RBRH_03936, RBRH_03397, RBRH_03122, RBRH_03121, RBRH_00290, RBRH_01107, RBRH_01106